# Cardiolipin Biosynthesis CL(16:1(9Z)/16:1(9Z)/18:0/22:0) (SMP0098700, PW099723)

Organism: Drosophila melanogaster
Category: Metabolic

## Description
Cardiolipin (CL) is an important component of the inner mitochondrial membrane where it constitutes about 20% of the total lipid composition. It is essential for the optimal function of numerous enzymes that are involved in mitochondrial energy metabolism (Wikipedia). Cardiolipin biosynthesis occurs mainly in the mitochondria, but there also exists an alternative synthesis route for CDP-diacylglycerol that takes place in the endoplasmic reticulum. This second route may supplement this pathway. All membrane-localized enzymes are coloured dark green in the image. First, dihydroxyacetone phosphate (or glycerone phosphate) from glycolysis is used by the cytosolic enzyme glycerol-3-phosphate dehydrogenase [NAD(+)] to synthesize sn-glycerol 3-phosphate. Second, the mitochondrial outer membrane enzyme glycerol-3-phosphate acyltransferase esterifies an acyl-group to the sn-1 position of sn-glycerol 3-phosphate to form 1-acyl-sn-glycerol 3-phosphate (lysophosphatidic acid or LPA). Third, the enzyme 1-acyl-sn-glycerol-3-phosphate acyltransferase converts LPA into phosphatidic acid (PA or 1,2-diacyl-sn-glycerol 3-phosphate) by esterifying an acyl-group to the sn-2 position of the glycerol backbone. PA is then transferred to the inner mitochondrial membrane to continue cardiolipin synthesis. Fourth, magnesium-dependent phosphatidate cytidylyltransferase catalyzes the conversion of PA into CDP-diacylglycerol. Fifth, CDP-diacylglycerol--glycerol-3-phosphate 3-phosphatidyltransferase synthesizes phosphatidylglycerophosphate (PGP). Sixth, phosphatidylglycerophosphatase and protein-tyrosine phosphatase dephosphorylates PGP to form phosphatidylglycerol (PG). Last, cardiolipin synthase catalyzes the synthesis of cardiolipin by transferring a phosphatidyl group from a second CDP-diacylglycerol to PG. It requires a divalent metal cation cofactor.

## Reactions
1. NADH + Dihydroxyacetone phosphate + Hydrogen Ion => NAD + Glycerol 3-phosphate; catalysed by Glycerol-3-phosphate dehydrogenase [NAD(+)], cytoplasmic (Gpdh)
2. Palmitoleyl-CoA + Glycerol 3-phosphate => Coenzyme A + LPA(16:1(9Z)/0:0); catalysed by BcDNA.GH07066 (mino)
3. LPA(16:1(9Z)/0:0) + Palmitoleyl-CoA => Coenzyme A + PA(16:1(9Z)/16:1(9Z)); catalysed by 1-acyl-sn-glycerol-3-phosphate acyltransferase (Agpat1)
4. Transport: PA(16:1(9Z)/16:1(9Z)) [Mitochondrial Outer Membrane] => PA(16:1(9Z)/16:1(9Z)) [Mitochondrial Inner Membrane]
5. Cytidine triphosphate + PA(16:1(9Z)/16:1(9Z)) => CDP-DG(16:1(9Z)/16:1(9Z)) + Pyrophosphate; catalysed by Phosphatidate cytidylyltransferase (CdsA-RA); EC 2.7.7.41
6. CDP-DG(16:1(9Z)/16:1(9Z)) + Glycerol 3-phosphate => Cytidine monophosphate + PGP(16:1(9Z)/16:1(9Z)); catalysed by CDP-diacylglycerol--glycerol-3-phosphate 3-phosphatidyltransferase (PL D); EC 2.7.8.5
7. PGP(16:1(9Z)/16:1(9Z)) + Water => PG(16:1(9Z)/16:1(9Z)) + Phosphate; catalysed by Phosphatidylglycerophosphatase and protein-tyrosine phosphatase 1 (PTPMT1)
8. PG(16:1(9Z)/16:1(9Z)) + CDP-DG(18:0/22:0) => Cytidine monophosphate + CL(16:1(9Z)/16:1(9Z)/18:0/22:0); catalysed by Probable cardiolipin synthase (CMP-forming) (CLS)

## Linked pathways
Glycolysis via Dihydroxyacetone phosphate

## Proteins
Phosphatidate cytidylyltransferase (CdsA-RA, B6IDT4); BcDNA.GH07066 (mino, Q9Y137); 1-acyl-sn-glycerol-3-phosphate acyltransferase (Agpat1, Q9VYJ4); Glycerol-3-phosphate dehydrogenase [NAD(+)], cytoplasmic (Gpdh, Q9VML0); CDP-diacylglycerol--glycerol-3-phosphate 3-phosphatidyltransferase (PL D, Q9VE36); Phosphatidylglycerophosphatase and protein-tyrosine phosphatase 1 (PTPMT1, Q9VCI6); Probable cardiolipin synthase (CMP-forming) (CLS, Q9VBN4)

## Metabolites
CDP-DG(16:1(9Z)/16:1(9Z)); CDP-DG(18:0/22:0); CL(16:1(9Z)/16:1(9Z)/18:0/22:0); Coenzyme A; Cytidine monophosphate; Cytidine triphosphate; Dihydroxyacetone phosphate; Glycerol 3-phosphate; Hydrogen Ion; LPA(16:1(9Z)/0:0); NAD; NADH; PA(16:1(9Z)/16:1(9Z)); PG(16:1(9Z)/16:1(9Z)); PGP(16:1(9Z)/16:1(9Z)); Palmitoleyl-CoA; Phosphate; Pyrophosphate; Water